Aminosugar metabolism in Lactobacillus paracasei BD II
Subsystem of AGORA2 Lactobacillus paracasei BD II, a genome-scale metabolic model of Lactobacillus paracasei BD II, version 2.01. It holds 12 reactions and 20 genes.
Reactions are grouped by the subsystem they have in other AGORA2 strains.

reaction | equation | compartment | EC | gene rule | PMID
Phosphoacetylglucosamine Mutase | N-acetyl-D-glucosamine 6-phosphate(2-) <=> N-Acetyl-D-glucosamine 1-phosphate | cytoplasm | 5.4.2.3 | WP_012491923.1 or LCBD_RS01345 or LCBD_RS12280 or WP_003577427.1 | -
UDP-N-Acetylglucosamine Diphosphorylase | N-Acetyl-D-glucosamine 1-phosphate + H+ + UTP => Diphosphate + UDP-N-acetyl-alpha-D-glucosamine(2-) | cytoplasm | 2.7.7.23 | 998820.3.2716_5_4.peg | -
UDP-N-acetylglucosamine 2-epimerase | UDP-N-acetyl-alpha-D-glucosamine(2-) <=> UDP-N-acetyl-D-mannosamine | cytoplasm | 5.1.3.14 | - | -
beta-1,4-N-acetylmannosaminyltransferase | UDP-N-acetyl-D-mannosamine + Undecaprenyl diphospho N-acetyl-glucosamine <=> N-Acetyl-beta-D-mannosaminyl-1,4-N-acetyl-D- glucosaminyldiphosphoundecaprenol + H+ + UDP | cytoplasm | 2.4.1.187 | - | -
UDP-N-Acetylglucosamine 4-Epimerase | UDP-N-acetyl-alpha-D-glucosamine(2-) <=> UDP-N-acetyl-D-galactosamine(2-) | cytoplasm | 5.1.3.7 | LCBD_RS10605 or LCBD_RS03565 or WP_003563715.1 | -
UDP-N-acetylglucosamine 1-carboxyvinyltransferase (EC 2.5.1.7) | Phosphoenolpyruvate + UDP-N-acetyl-alpha-D-glucosamine(2-) <=> phosphate + UDP-N-acetyl-3-O-(1-carboxyvinyl)-D-glucosamine | cytoplasm | 2.5.1.7 | LCBD_RS13315 or WP_012492009.1 | -
N-Acetylglucosamine-6-Phosphate Deacetylase | N-acetyl-D-glucosamine 6-phosphate(2-) + H2O => Acetate + D-Glucosamine 6-phosphate | cytoplasm | 3.5.1.25 | LCBD_RS01425 or LCBD_RS09850 or WP_003573361.1 or WP_003575514.1 | -
Glucosamine-6-Phosphate Deaminase | D-Glucosamine 6-phosphate + H2O => D-Fructose 6-phosphate + Ammonium | cytoplasm | 3.5.99.6 | LCBD_RS15130 or WP_003571992.1 | -
Glutamine-Fructose-6-Phosphate Transaminase | D-Fructose 6-phosphate + L-glutamine => D-Glucosamine 6-phosphate + L-glutamate | cytoplasm | 2.6.1.16 | 998820.3.1135.peg | -
Hexosaminidase | N,N-diacetylchitobiose + H2O <=> 2 N-acetyl-D-glucosamine | cytoplasm | 3.2.1.52 | LCBD_RS01405 | -
N-Acetyl-D-Mannosamine Kinase | N-acetyl-D-mannosamine + ATP => N-acetyl-D-mannosamine 6-phosphate(2-) + ADP + H+ | cytoplasm | 2.7.1.60 | WP_012492065.1 or LCBD_RS13800 | -
UDPglucosamine 4-epimerase | UDP-glucosamine <=> UDP-galactosamine | cytoplasm | - | LCBD_RS03565 or WP_003563715.1 or LCBD_RS10605 | -

Genes: WP_012491923.1, LCBD_RS01345, LCBD_RS12280, WP_003577427.1, LCBD_RS01425, LCBD_RS09850, WP_003573361.1, WP_003575514.1, LCBD_RS01405, WP_012492065.1, LCBD_RS13800, LCBD_RS03565, WP_003563715.1, LCBD_RS10605, LCBD_RS15130, WP_003571992.1, 998820.3.1135.peg, LCBD_RS13315, WP_012492009.1, 998820.3.2716_5_4.peg